Nicotinate and nicotinamide metabolism in an organism or community that the file does not name
Subsystem of AAA027M14 (joshamilton/Hamilton_acI_2017), a genome-scale metabolic model of an organism or community that the file does not name. It holds 4 reactions and 3 genes.
The model file names no subsystems; reactions are grouped by the subsystem or pathway that their identifiers have in BiGG, VMH, KEGG or MetaCyc, so a group may be only a fragment of its pathway.

1. L-aspartate oxidase (rxn00338_c), EC 1.4.3.16
   L-Aspartate => Iminoaspartate  (cytosol)
   Genes: AAA027M14_CDS_923

2. Nicotinate D-ribonucleoside:orthophosphate ribosyltransferase (rxn01647_c), EC 2.4.2.1
   Nicotinate D-ribonucleoside <=> Niacin + Ribose 1-phosphate  (cytosol)
   Genes: AAA027M14_CDS_1014

3. N-Ribosylnicotinamide:orthophosphate ribosyltransferase (rxn01646_c), EC 2.4.2.1
   N-Ribosylnicotinamide <=> Nicotinamide + Ribose 1-phosphate  (cytosol)
   Genes: AAA027M14_CDS_1014

4. Nicotinate-nucleotide:pyrophosphate phosphoribosyltransferase (rxn02402_c), EC 2.4.2.19
   PRPP + Quinolinate => Nicotinate ribonucleotide  (cytosol)
   Genes: AAA027M14_CDS_924

Genes: AAA027M14_CDS_923, AAA027M14_CDS_1014, AAA027M14_CDS_924